D-Glutamine and D-glutamate metabolism in Streptococcus pyogenes STAB901
Subsystem of 1440772.3 (emmamglass/Bacterial_Pathogens_GENRE_Database), a genome-scale metabolic model of Streptococcus pyogenes STAB901. It holds 3 reactions and 4 genes.
The model file names no subsystems; reactions are grouped by the subsystem or pathway that their identifiers have in BiGG, VMH, KEGG or MetaCyc, so a group may be only a fragment of its pathway.
Identifiers like spyo:STAB901_01755 are KEGG genes, often of other species, which seem to stand in for this genome's matching genes.

1. Glutamate Racemase (rxn00193_c), EC 5.1.1.3
   L-Glutamate <-> D-Glutamate  (cytosol)
   Genes: spyo:STAB901_01755

2. UDP-N-acetylmuramoyl-L-alanine:D-glutamate ligase(ADP-forming) (rxn02008_c), EC 6.3.2.9
   UDP-N-acetylmuramoyl-L-alanine + ATP + D-Glutamate -> UDP-N-acetylmuramoyl-L-alanyl-D-glutamate + ADP + Phosphate + H+  (cytosol)
   Genes: spb:M28_Spy1192

3. UDP-N-acetylmuramate:L-alanine ligase (ADP-forming) (rxn02286_c), EC 6.3.2.8
   UDP-MurNAc + ATP + L-Alanine -> UDP-N-acetylmuramoyl-L-alanine + ADP + Phosphate + H+  (cytosol)
   Genes: metz:METMT2_0819 or spy:SPy_0345